One subsystem of Methanosarcina barkeri MS_GCF_000970025.1.seed (wupeng1998/PEAR), a genome-scale metabolic model of Methanosarcina barkeri MS: 48 reactions and 38 genes.
The model file names no subsystems; reactions are grouped by the subsystem or pathway that their identifiers have in BiGG, VMH, KEGG or MetaCyc, so a group may be only a fragment of its pathway.

1. ATP:AMP phosphotransferase, EC 2.7.4.3
   ATP + AMP + H+ <=> 2 ADP  (cytosol)
   Genes: MSBRM_RS13735 [WP_048121160.1]

2. Adenine aminohydrolase, EC 3.5.4.2
   H2O + H+ + Adenine => NH3 + HYXN  (cytosol)
   Genes: ade [WP_048117263.1]

3. 2'-Deoxyguanosine 5'-monophosphate phosphohydrolase, EC 3.1.3.5
   H2O + dGMP => Phosphate + Deoxyguanosine  (cytosol)
   Genes: MSBRM_RS10145 [WP_218104529.1] or surE [WP_048122496.1] or MSBRM_RS18255 [WP_048123664.1]

4. 2'-Deoxyguanosine 5'-triphosphate:oxydized-thioredoxin 2'-oxidoreductase, EC 1.17.4.2
   GTP + trdrd => H2O + dGTP + trdox  (cytosol)
   Genes: nrdD [WP_048123674.1]

5. dGTP:pyruvate 2-O-phosphotransferase, EC 2.7.1.40
   Pyruvate + dGTP <=> Phosphoenolpyruvate + H+ + dGDP  (cytosol)
   Genes: pyk [WP_048123500.1]

6. dATP:pyruvate 2-O-phosphotransferase, EC 2.7.1.40
   Pyruvate + dATP <=> Phosphoenolpyruvate + H+ + dADP  (cytosol)
   Genes: pyk [WP_048123500.1]

7. ATP:dAMP phosphotransferase, EC 2.7.4.11, 2.7.4.3
   ATP + H+ + dAMP <=> ADP + dADP  (cytosol)
   Genes: MSBRM_RS13735 [WP_048121160.1]

8. ATP:dADP phosphotransferase, EC 2.7.4.6
   ATP + dADP <=> ADP + dATP  (cytosol)
   Genes: ndk [WP_048118882.1]

9. ATP:dGDP phosphotransferase, EC 2.7.4.6
   ATP + dGDP <=> ADP + dGTP  (cytosol)
   Genes: ndk [WP_048118882.1]

10. ATP:GDP phosphotransferase, EC 2.7.4.6
   ATP + GDP <=> ADP + GTP  (cytosol)
   Genes: ndk [WP_048118882.1]

11. Adenosine 5'-monophosphate phosphohydrolase, EC 3.1.3.5
   H2O + AMP => Phosphate + Adenosine  (cytosol)
   Genes: MSBRM_RS10145 [WP_218104529.1] or surE [WP_048122496.1]

12. ATP:adenosine 5'-phosphotransferase, EC 2.7.1.20, 2.7.1.74
   ATP + Adenosine => ADP + AMP + H+  (cytosol)

13. Adenosine aminohydrolase, EC 3.5.4.4
   H2O + H+ + Adenosine => NH3 + Inosine  (cytosol)

14. ATP:inosine 5'-phosphotransferase, EC 2.7.1.73
   ATP + Inosine => ADP + H+ + IMP  (cytosol)
   Genes: MSBRM_RS07670 [WP_048155254.1]

15. IMP:L-aspartate ligase (GDP-forming), EC 6.3.4.4
   GTP + L-Aspartate + IMP => Phosphate + GDP + 2 H+ + Adenylosuccinate  (cytosol)
   Genes: MSBRM_RS03250 [WP_048119870.1]

16. N6-(1,2-dicarboxyethyl)AMP AMP-lyase (fumarate-forming), EC 4.3.2.2
   Adenylosuccinate <=> AMP + Fumarate  (cytosol)
   Genes: purB [WP_048156456.1] or purB [WP_048156456.1]

17. 1-(5'-Phosphoribosyl)-5-amino-4-(N-succinocarboxamide)-imidazole AMP-lyase, EC 4.3.2.2
   SAICAR <=> H+ + Fumarate + AICAR  (cytosol)
   Genes: purB [WP_048156456.1]

18. 1-(5'-Phosphoribosyl)-5-amino-4-imidazolecarboxamide:pyrophosphate phosphoribosyltransferase, EC 2.4.2.7
   PPi + H+ + AICAR <=> PRPP + 5-Amino-4-imidazolecarboxyamide  (cytosol)
   Genes: hpt [WP_048156215.1]

19. AMP:diphosphate phospho-D-ribosyltransferase, EC 2.4.2.7, 2.4.2.8
   PRPP + Adenine => PPi + AMP + H+  (cytosol)
   Genes: hpt [WP_048156215.1]

20. 5-phosphoribosylamine:diphosphate phospho-alpha-D-ribosyltransferase (glutamate-amidating), EC 2.4.2.14
   H2O + L-Glutamine + PRPP => PPi + L-Glutamate + H+ + 5-Phosphoribosylamine  (cytosol)
   Genes: purF [WP_048118548.1]

21. 5-Phospho-D-ribosylamine:glycine ligase (ADP-forming), EC 6.3.4.13
   ATP + Glycine + 5-Phosphoribosylamine => ADP + Phosphate + H+ + GAR  (cytosol)
   Genes: purD [WP_048155847.1]

22. 10-Formyltetrahydrofolate:5'-phosphoribosylglycinamide formyltransferase, EC 2.1.2.2
   10-Formyltetrahydrofolate + GAR <=> H+ + Tetrahydrofolate + N-Formyl-GAR  (cytosol)
   Genes: purN [WP_048119170.1]

23. 10-Formyltetrahydrofolate:5'-phosphoribosyl-5-amino-4-imidazolecarboxamide formyltransferase, EC 2.1.2.3
   10-Formyltetrahydrofolate + AICAR <=> Tetrahydrofolate + FAICAR  (cytosol)
   Genes: purH [WP_048156346.1]

24. IMP 1,2-hydrolase (decyclizing), EC 2.1.2.3, 3.5.4.10
   H2O + IMP <=> FAICAR  (cytosol)
   Genes: purH [WP_048156346.1]

25. 5'-Phosphoribosylformylglycinamide:L-glutamine amido-ligase (ADP-forming), EC 6.3.5.3
   H2O + ATP + L-Glutamine + N-Formyl-GAR => ADP + Phosphate + L-Glutamate + H+ + 5'-Phosphoribosylformylglycinamidine  (cytosol)
   Genes: purL [WP_048121973.1] and purQ [WP_048118448.1] and purS [WP_048118445.1]

26. 2-(Formamido)-N1-(5-phosphoribosyl)acetamidine cyclo-ligase (ADP-forming), EC 6.3.3.1
   ATP + 5'-Phosphoribosylformylglycinamidine => ADP + Phosphate + H+ + AIR  (cytosol)
   Genes: purM [WP_048123349.1]

27. GMP:diphosphate 5-phospho-alpha-D-ribosyltransferase, EC 2.4.2.22, 2.4.2.7, 2.4.2.8
   PRPP + Guanine => PPi + H+ + GMP  (cytosol)
   Genes: MSBRM_RS00450 [WP_080943652.1] or MSBRM_RS08465 [WP_080941632.1]

28. Guanosine 5'-monophosphate phosphohydrolase, EC 3.1.3.5
   H2O + GMP => Phosphate + Guanosine  (cytosol)
   Genes: MSBRM_RS10145 [WP_218104529.1] or surE [WP_048122496.1] or MSBRM_RS18255 [WP_048123664.1]

29. ATP:guanosine 5'-phosphotransferase, EC 2.7.1.73
   ATP + Guanosine => ADP + H+ + GMP  (cytosol)
   Genes: MSBRM_RS07670 [WP_048155254.1]

30. ATP:GMP phosphotransferase, EC 2.7.4.8
   ATP + H+ + GMP => ADP + GDP  (cytosol)

31. XMP:pyrophosphate phosphoribosyltransferase, EC 2.4.2.22, 2.4.2.8
   PRPP + XAN => PPi + H+ + XMP  (cytosol)
   Genes: MSBRM_RS00450 [WP_080943652.1] or MSBRM_RS08465 [WP_080941632.1]

32. Xanthosine-5'-phosphate:L-glutamine amido-ligase (AMP-forming), EC 6.3.5.2
   H2O + ATP + L-Glutamine + XMP => PPi + AMP + L-Glutamate + 3 H+ + GMP  (cytosol)
   Genes: guaA [WP_048122419.1] or MSBRM_RS00400 [WP_048120765.1]

33. Xanthosine 5'-phosphate phosphohydrolase, EC 3.1.3.5
   H2O + XMP => Phosphate + Xanthosine  (cytosol)
   Genes: MSBRM_RS10145 [WP_218104529.1] or surE [WP_048122496.1] or MSBRM_RS18255 [WP_048123664.1]

34. Inosine 5'-monophosphate phosphohydrolase, EC 3.1.3.5, 3.1.3.99
   H2O + IMP => Phosphate + Inosine  (cytosol)
   Genes: MSBRM_RS10145 [WP_218104529.1] or MSBRM_RS18255 [WP_048123664.1] or surE [WP_048122496.1]

35. IMP:NAD+ oxidoreductase, EC 1.1.1.205
   H2O + NAD + IMP => NADH + H+ + XMP  (cytosol)

36. 5-carboxyamino-1-(5-phospho-D-ribosyl)imidazole carboxymutase, EC 5.4.99.18
   5-phosphoribosyl-5-carboxyaminoimidazole <=> 5'-Phosphoribosyl-4-carboxy-5-aminoimidazole  (cytosol)
   Genes: MSBRM_RS05955 [WP_048118934.1]

37. 1-(5-Phosphoribosyl)-5-amino-4-carboxyimidazole:L-aspartate ligase (ADP-forming), EC 6.3.2.6
   ATP + L-Aspartate + 5'-Phosphoribosyl-4-carboxy-5-aminoimidazole => ADP + Phosphate + H+ + SAICAR  (cytosol)
   Genes: purC [WP_048121968.1]

38. ATP:IDP phosphotransferase, EC 2.7.4.6
   ATP + IDP <=> ADP + ITP  (cytosol)
   Genes: ndk [WP_048118882.1]

39. ADPribose ribophosphohydrolase, EC 3.6.1.-, 3.6.1.13, 3.6.1.21
   H2O + ADPribose => AMP + 2 H+ + ribose-5-phosphate  (cytosol)
   Genes: MSBRM_RS00625 [WP_048120703.1]

40. GTP:pyruvate 2-O-phosphotransferase, EC 2.7.1.40
   Pyruvate + GTP => GDP + Phosphoenolpyruvate + H+  (cytosol)
   Genes: pyk [WP_048123500.1]

41. ATP diphosphate-lyase (cyclizing; 3',5'-cyclic-AMP-forming), EC 4.6.1.1
   ATP => PPi + H+ + cAMP  (cytosol)
   Genes: cyaB [WP_048121991.1]

42. GTP phosphohydrolase (vesicle-releasing), EC 3.6.1.15, 3.6.1.5, 3.6.5.1
   H2O + GTP => Phosphate + GDP + H+  (cytosol)
   Genes: MSBRM_RS07310 [WP_048155209.1] or rsgA [WP_048155212.1]

43. 2'-Deoxyadenosine 5'-monophosphate phosphohydrolase, EC 3.1.3.5
   H2O + dAMP => Phosphate + Deoxyadenosine  (cytosol)
   Genes: MSBRM_RS10145 [WP_218104529.1] or surE [WP_048122496.1] or MSBRM_RS18255 [WP_048123664.1]

44. 2'-Deoxyguanosine 5'-diphosphate:oxidized-thioredoxin 2'-oxidoreductase, EC 1.17.4.1
   GDP + trdrd => H2O + dGDP + trdox  (cytosol)
   Genes: MSBRM_RS16885 [WP_052712933.1] or trxA [WP_048122991.1] or MSBRM_RS07165 [WP_048122970.1] or MSBRM_RS07050 [WP_048118479.1] or MSBRM_RS07650 [WP_048118190.1] or MSBRM_RS05280 [WP_230669061.1] or MSBRM_RS04375 [WP_048119574.1]

45. Guanine aminohydrolase, EC 3.5.4.3
   H2O + H+ + Guanine => NH3 + XAN  (cytosol)
   Genes: MSBRM_RS09305 [WP_048117559.1]

46. ATP:dIDP phosphotransferase, EC 2.7.4.6
   ATP + dIDP <=> ADP + dITP  (cytosol)
   Genes: ndk [WP_048118882.1]

47. 2'-Deoxyadenosine 5'-triphosphate:oxydized-thioredoxin 2'-oxidoreductase, EC 1.17.4.2
   ATP + trdrd => H2O + dATP + trdox  (cytosol)
   Genes: nrdD [WP_048123674.1]

48. rxn04457
   5-Hydroxy-2-oxo-4-ureido-2,5-dihydro-1H-imidazole-5-carboxylate => CO2 + (R)-Allantoin  (cytosol)

Genes: purB, hpt, MSBRM_RS13735, ade, MSBRM_RS10145, surE, MSBRM_RS18255, pyk, guaA, MSBRM_RS00400, nrdD, purF, ndk, MSBRM_RS03250, MSBRM_RS00450, MSBRM_RS08465, purC, purH, MSBRM_RS05955, MSBRM_RS00625, purD, MSBRM_RS07670, cyaB, purM, MSBRM_RS07310, rsgA, purL, purQ, purS, MSBRM_RS16885, trxA, MSBRM_RS07165, MSBRM_RS07050, MSBRM_RS07650, MSBRM_RS05280, MSBRM_RS04375, MSBRM_RS09305, purN

Subsystem: Purine metabolism